KBase model GCF_000237205.1: Transport
Organism: Simkania negevensis Z
43 reactions and 36 genes.
The model file names no subsystems; reactions are grouped by the subsystem or pathway that their identifiers have in BiGG, VMH, KEGG or MetaCyc, so a group may be only a fragment of its pathway.

1. Lead (Pb+2) ABC transporter (rxn10344_c0)
   H2O [cytosol] + ATP [cytosol] + Pb [cytosol] -> ADP [cytosol] + Phosphate [cytosol] + H+ [cytosol] + Pb [extracellular space]
   Genes: SNE_RS03160 and SNE_RS06760 and SNE_RS01100 and SNE_RS02035

2. oligopeptide-transporting ATPase (rxn05542_c0), EC 3.6.3.23, 3.A.1.5.-
   H2O [cytosol] + ATP [cytosol] + L-alanylglycine [extracellular space] -> ADP [cytosol] + Phosphate [cytosol] + H+ [cytosol] + L-alanylglycine [cytosol]
   Genes: SNE_RS06125 or SNE_RS06135 or SNE_RS06130 or (SNE_RS05605 and SNE_RS05610 and SNE_RS05720 and SNE_RS05590 and SNE_RS11695 and SNE_RS05715 and SNE_RS12145)

3. Dipeptide transport via ABC system (ala-thr) (rxn05545_c0), EC 3.A.1.5.-
   H2O [cytosol] + ATP [cytosol] + ala-L-Thr-L [extracellular space] -> ADP [cytosol] + Phosphate [cytosol] + H+ [cytosol] + ala-L-Thr-L [cytosol]
   Genes: SNE_RS06125 or SNE_RS06135 or SNE_RS06130 or (SNE_RS05605 and SNE_RS05610 and SNE_RS05720 and SNE_RS05590 and SNE_RS11695 and SNE_RS12145 and SNE_RS05715)

4. phosphate ABC transporter permease protein (rxn11268_c0)
   PPi [cytosol] + H+ [cytosol] -> PPi [extracellular space] + H+ [extracellular space]
   Genes: SNE_RS02065

5. Dipeptide transport via ABC system (ala-glu) (rxn05541_c0), EC 3.A.1.5.-
   H2O [cytosol] + ATP [cytosol] + ala-L-glu-L [extracellular space] -> ADP [cytosol] + Phosphate [cytosol] + H+ [cytosol] + ala-L-glu-L [cytosol]
   Genes: SNE_RS06125 or SNE_RS06135 or SNE_RS06130 or (SNE_RS05605 and SNE_RS05610 and SNE_RS05720 and SNE_RS05590 and SNE_RS11695 and SNE_RS05715 and SNE_RS12145)

6. salicin transport via PEP:Pyr PTS (rxn05647_c0)
   Phosphoenolpyruvate [cytosol] + Salicin [extracellular space] <-> Pyruvate [cytosol] + Salicin-6P [cytosol]
   Genes: SNE_RS03295

7. Branched chain amino acid:H+ symporter (Leucine) (rxn05243_c0)
   H+ [extracellular space] + L-Leucine [extracellular space] <-> H+ [cytosol] + L-Leucine [cytosol]
   Genes: SNE_RS06025

8. oligopeptide-transporting ATPase (rxn05539_c0), EC 3.6.3.23, 3.A.1.5.-
   H2O [cytosol] + ATP [cytosol] + Cys-Gly [extracellular space] -> ADP [cytosol] + Phosphate [cytosol] + H+ [cytosol] + Cys-Gly [cytosol]
   Genes: SNE_RS06125 or SNE_RS06135 or SNE_RS06130 or (SNE_RS05605 and SNE_RS05610 and SNE_RS05720 and SNE_RS05590 and SNE_RS11695 and SNE_RS05715 and SNE_RS12145)

9. oligopeptide-transporting ATPase (rxn05535_c0), EC 3.6.3.23, 3.A.1.5.-
   H2O [cytosol] + ATP [cytosol] + Gly-Met [extracellular space] -> ADP [cytosol] + Phosphate [cytosol] + H+ [cytosol] + Gly-Met [cytosol]
   Genes: SNE_RS06125 or SNE_RS06135 or SNE_RS06130 or (SNE_RS05605 and SNE_RS05610 and SNE_RS05720 and SNE_RS05590 and SNE_RS11695 and SNE_RS05715 and SNE_RS12145)

10. cytochrome oxidase bo3 (ubiquinol-8: 2.5 protons) (rxn10113_c0)
   0.5 O2 [cytosol] + 2.5 H+ [cytosol] + Ubiquinol-8 [cytosol] -> H2O [cytosol] + 2.5 H+ [extracellular space] + Ubiquinone-8 [cytosol]
   Genes: SNE_RS08400 or SNE_RS08390 or SNE_RS08385 or SNE_RS08395 or (SNE_RS04805 and SNE_RS04810) or SNE_RS01290

11. oligopeptide-transporting ATPase (rxn05533_c0), EC 3.6.3.23, 3.A.1.5.-
   H2O [cytosol] + ATP [cytosol] + ala-L-asp-L [extracellular space] -> ADP [cytosol] + Phosphate [cytosol] + H+ [cytosol] + ala-L-asp-L [cytosol]
   Genes: SNE_RS06125 or SNE_RS06135 or SNE_RS06130 or (SNE_RS05605 and SNE_RS05610 and SNE_RS05720 and SNE_RS05590 and SNE_RS11695 and SNE_RS12145 and SNE_RS05715)

12. Branched chain amino acid:H+ symporter (Isoleucine) (rxn05244_c0)
   H+ [extracellular space] + L-Isoleucine [extracellular space] <-> H+ [cytosol] + L-Isoleucine [cytosol]
   Genes: SNE_RS06025

13. Gly-Phe ABC transporters (rxn12850_c0), EC 3.A.1.5.-
   H2O [cytosol] + ATP [cytosol] + Gly-Phe [extracellular space] -> ADP [cytosol] + Phosphate [cytosol] + H+ [cytosol] + Gly-Phe [cytosol]
   Genes: SNE_RS06125 or SNE_RS06135 or SNE_RS06130 or (SNE_RS05605 and SNE_RS05610 and SNE_RS05720 and SNE_RS05590 and SNE_RS11695 and SNE_RS05715 and SNE_RS12145)

14. Gly-Cys ABC transporters (rxn12848_c0), EC 3.A.1.5.-
   H2O [cytosol] + ATP [cytosol] + Gly-Cys [extracellular space] -> ADP [cytosol] + Phosphate [cytosol] + H+ [cytosol] + Gly-Cys [cytosol]
   Genes: SNE_RS06125 or SNE_RS06135 or SNE_RS06130 or (SNE_RS05605 and SNE_RS05610 and SNE_RS05720 and SNE_RS05590 and SNE_RS11695 and SNE_RS12145 and SNE_RS05715)

15. oligopeptide-transporting ATPase (rxn05547_c0), EC 3.6.3.23, 3.A.1.5.-
   H2O [cytosol] + ATP [cytosol] + Gly-Gln [extracellular space] -> ADP [cytosol] + Phosphate [cytosol] + H+ [cytosol] + Gly-Gln [cytosol]
   Genes: SNE_RS06125 or SNE_RS06135 or SNE_RS06130 or (SNE_RS05605 and SNE_RS05610 and SNE_RS05720 and SNE_RS05590 and SNE_RS11695 and SNE_RS12145 and SNE_RS05715)

16. Mg2+-importing ATPase (rxn10571_c0), EC 3.6.3.2, 7.2.2.m
   H2O [cytosol] + ATP [cytosol] + Mg [extracellular space] -> ADP [cytosol] + Phosphate [cytosol] + H+ [cytosol] + Mg [cytosol]

17. Na+/malate symporter (rxn05207_c0)
   L-Malate [extracellular space] + Na+ [extracellular space] <-> L-Malate [cytosol] + Na+ [cytosol]
   Genes: SNE_RS06330

18. Maltose permease MAL31 (rxn05605_c0), EC 2.A.56.-.-
   H+ [extracellular space] + L-Malate [extracellular space] <-> H+ [cytosol] + L-Malate [cytosol]
   Genes: SNE_RS06330

19. Arsenate transporter (rxn05506_c0)
   Arsenate [cytosol] -> Arsenate [extracellular space]
   Genes: SNE_RS05665

20. Inorganic phosphate transporter (rxn05312_c0), EC 2.A.20.-.-
   Phosphate [extracellular space] + H+ [extracellular space] <-> Phosphate [cytosol] + H+ [cytosol]
   Genes: SNE_RS02065

21. Gly-Try ABC transporters (rxn12851_c0), EC 3.A.1.5.-
   H2O [cytosol] + ATP [cytosol] + Gly-Tyr [extracellular space] -> ADP [cytosol] + Phosphate [cytosol] + H+ [cytosol] + Gly-Tyr [cytosol]
   Genes: SNE_RS06125 or SNE_RS06135 or SNE_RS06130 or (SNE_RS05605 and SNE_RS05610 and SNE_RS05720 and SNE_RS05590 and SNE_RS11695 and SNE_RS05715 and SNE_RS12145)

22. Transport of a-ketoglutarate, extracellular (rxn05493_c0), EC 2.A.1.6.-
   2-Oxoglutarate [extracellular space] + H+ [extracellular space] <-> 2-Oxoglutarate [cytosol] + H+ [cytosol]
   Genes: SNE_RS06330

23. oligopeptide-transporting ATPase (rxn05544_c0), EC 3.6.3.23, 3.A.1.5.-
   H2O [cytosol] + ATP [cytosol] + Ala-Leu [extracellular space] -> ADP [cytosol] + Phosphate [cytosol] + H+ [cytosol] + Ala-Leu [cytosol]
   Genes: SNE_RS06125 or SNE_RS06135 or SNE_RS06130 or (SNE_RS05605 and SNE_RS05610 and SNE_RS05720 and SNE_RS05590 and SNE_RS11695 and SNE_RS05715 and SNE_RS12145)

24. oligopeptide-transporting ATPase (rxn05537_c0), EC 3.6.3.23
   H2O [cytosol] + ATP [cytosol] + gly-asp-L [extracellular space] -> ADP [cytosol] + Phosphate [cytosol] + H+ [cytosol] + gly-asp-L [cytosol]
   Genes: SNE_RS06125 or SNE_RS06135 or SNE_RS06130 or (SNE_RS05605 and SNE_RS05610 and SNE_RS05720 and SNE_RS05590 and SNE_RS11695 and SNE_RS05715 and SNE_RS12145)

25. Dipeptide transport via ABC system (gly-pro-L) (rxn05538_c0), EC 3.A.1.5.-
   H2O [cytosol] + ATP [cytosol] + gly-pro-L [extracellular space] -> ADP [cytosol] + Phosphate [cytosol] + H+ [cytosol] + gly-pro-L [cytosol]
   Genes: SNE_RS06125 or SNE_RS06135 or SNE_RS06130 or (SNE_RS05605 and SNE_RS05610 and SNE_RS05720 and SNE_RS05590 and SNE_RS11695 and SNE_RS12145 and SNE_RS05715)

26. sulfate transport in via proton symport (rxn05651_c0), EC 2.A.53.-.-
   Sulfate [extracellular space] + H+ [extracellular space] <-> Sulfate [cytosol] + H+ [cytosol]
   Genes: SNE_RS03685

27. Gly-Leu ABC transporters (rxn12849_c0), EC 3.A.1.5.-
   H2O [cytosol] + ATP [cytosol] + Gly-Leu [extracellular space] -> ADP [cytosol] + Phosphate [cytosol] + H+ [cytosol] + Gly-Leu [cytosol]
   Genes: SNE_RS06125 or SNE_RS06135 or SNE_RS06130 or (SNE_RS05605 and SNE_RS05610 and SNE_RS05720 and SNE_RS05590 and SNE_RS11695 and SNE_RS12145 and SNE_RS05715)

28. TYRt6 (rxn05301_c0), EC 2.A.3.1.-
   H+ [extracellular space] + L-Tyrosine [extracellular space] <-> H+ [cytosol] + L-Tyrosine [cytosol]
   Genes: SNE_RS07915 and SNE_RS09430 and SNE_RS11600

29. Biotin ABC transporter (rxn05223_c0)
   H2O [cytosol] + ATP [cytosol] + BIOT [extracellular space] -> ADP [cytosol] + Phosphate [cytosol] + H+ [cytosol] + BIOT [cytosol]
   Genes: SNE_RS03695 and SNE_RS02105

30. ABC-type manganese permease complex (rxn05149_c0), EC 3.6.3.35, 3.A.1.15.-, 7.2.2.c
   H2O [cytosol] + ATP [cytosol] + Mn2+ [extracellular space] -> ADP [cytosol] + Phosphate [cytosol] + Mn2+ [cytosol] + H+ [cytosol]
   Genes: SNE_RS03045 and SNE_RS03040 and SNE_RS03035 and SNE_RS03050

31. O2 transport via diffusion (rxn05468_c0)
   O2 [extracellular space] <-> O2 [cytosol]

32. Dipeptide transport via ABC system (gly-glu) (rxn05534_c0)
   H2O [cytosol] + ATP [cytosol] + gly-glu-L [extracellular space] -> ADP [cytosol] + Phosphate [cytosol] + H+ [cytosol] + gly-glu-L [cytosol]
   Genes: SNE_RS06125 or SNE_RS06135 or SNE_RS06130 or (SNE_RS05605 and SNE_RS05610 and SNE_RS05720 and SNE_RS05590 and SNE_RS11695 and SNE_RS12145 and SNE_RS05715)

33. L-valine transport in via proton symport (rxn05669_c0)
   H+ [extracellular space] + L-Valine [extracellular space] <-> H+ [cytosol] + L-Valine [cytosol]
   Genes: SNE_RS06025

34. oligopeptide-transporting ATPase (rxn05540_c0), EC 3.6.3.23, 3.A.1.5.-
   H2O [cytosol] + ATP [cytosol] + Ala-Gln [extracellular space] -> ADP [cytosol] + Phosphate [cytosol] + H+ [cytosol] + Ala-Gln [cytosol]
   Genes: SNE_RS06125 or SNE_RS06135 or SNE_RS06130 or (SNE_RS05605 and SNE_RS05610 and SNE_RS05720 and SNE_RS05590 and SNE_RS11695 and SNE_RS05715 and SNE_RS12145)

35. Dipeptide transport via ABC system (met-ala) (rxn05536_c0), EC 3.A.1.5.-
   H2O [cytosol] + ATP [cytosol] + met-L-ala-L [extracellular space] -> ADP [cytosol] + Phosphate [cytosol] + H+ [cytosol] + met-L-ala-L [cytosol]
   Genes: SNE_RS06125 or SNE_RS06135 or SNE_RS06130 or (SNE_RS05605 and SNE_RS05610 and SNE_RS05720 and SNE_RS05590 and SNE_RS11695 and SNE_RS05715 and SNE_RS12145)

36. Dipeptide transport via ABC system (gly-asn) (rxn05546_c0), EC 3.A.1.5.-
   H2O [cytosol] + ATP [cytosol] + gly-asn-L [extracellular space] -> ADP [cytosol] + Phosphate [cytosol] + H+ [cytosol] + gly-asn-L [cytosol]
   Genes: SNE_RS06125 or SNE_RS06135 or SNE_RS06130 or (SNE_RS05605 and SNE_RS05610 and SNE_RS05720 and SNE_RS05590 and SNE_RS11695 and SNE_RS12145 and SNE_RS05715)

37. oligopeptide-transporting ATPase (rxn05543_c0), EC 3.6.3.23, 3.A.1.5.-
   H2O [cytosol] + ATP [cytosol] + Ala-His [extracellular space] -> ADP [cytosol] + Phosphate [cytosol] + H+ [cytosol] + Ala-His [cytosol]
   Genes: SNE_RS06125 or SNE_RS06135 or SNE_RS06130 or (SNE_RS05605 and SNE_RS05610 and SNE_RS05720 and SNE_RS05590 and SNE_RS11695 and SNE_RS12145 and SNE_RS05715)

38. CO2 transporter via diffusion (rxn05467_c0)
   CO2 [extracellular space] <-> CO2 [cytosol]

39. Ammonia transport via diffusion (rxn05466_c0)
   NH3 [extracellular space] -> NH3 [cytosol]

40. cobalt transport in/out via permease (no H+) (rxn10474_c0)
   Co2+ [extracellular space] -> Co2+ [cytosol]

41. chlorideion transport out via diffusion (rxn10473_c0)
   Cl- [extracellular space] -> Cl- [cytosol]

42. Copper transport via ABC system (rxn10481_c0)
   H2O [cytosol] + ATP [cytosol] + Cu2+ [extracellular space] -> ADP [cytosol] + Phosphate [cytosol] + Cu2+ [cytosol] + H+ [cytosol]
   Genes: SNE_RS03160 and SNE_RS06760 and SNE_RS01100 and SNE_RS02035

43. Copper-transporting ATPase (rxn05528_c0), EC 3.6.3.-, 3.6.3.4, 3.A.3.-.-
   H2O [cytosol] + ATP [cytosol] + Cu2+ [cytosol] -> ADP [cytosol] + Phosphate [cytosol] + Cu2+ [extracellular space] + H+ [cytosol]
   Genes: SNE_RS03160 and SNE_RS06760 and SNE_RS01100 and SNE_RS02035